C_reinhardtii_iCre1355_auto (ankueken/network_reduction_by_balanced_complexes): Transport, chloroplast
Organism: Chlamydomonas reinhardtii
239 reactions and 70 genes.

1. AMP transport, chloroplast
   AMP [cytosol] -> AMP [chloroplast]

2. CMP transport via diffusion, chloroplast
   CMP [cytosol] -> CMP [chloroplast]

3. CoA transporter, chloroplast
   Coenzyme A [cytosol] -> Coenzyme A [chloroplast]

4. FADH2 transport, chloroplast
   Flavin adenine dinucleotide reduced [cytosol] -> Flavin adenine dinucleotide reduced [chloroplast]

5. FAD transport by free diffusion, chloroplast
   Flavin adenine dinucleotide oxidized [cytosol] -> Flavin adenine dinucleotide oxidized [chloroplast]

6. H2O transport, chloroplast
   H2O [chloroplast] -> H2O [cytosol]
   Genes: Cre12.g549300.t1.2 or Cre17.g711250.t1.2

7. Na+/H+ antiporter, chloroplast
   H+ [chloroplast] + Sodium [cytosol] -> H+ [cytosol] + Sodium [chloroplast]
   Genes: Cre16.g671250.t1.2 or Cre09.g395288.t1.1

8. Voltage-sensitive Na+ channel, chloroplast
   Sodium [cytosol] -> Sodium [chloroplast]
   Genes: Cre16.g665100.t1.1

9. nadh transport, chloroplast
   Nicotinamide adenine dinucleotide - reduced [cytosol] -> Nicotinamide adenine dinucleotide - reduced [chloroplast]

10. NADP transport  by free diffusion, chloroplast
   Nicotinamide adenine dinucleotide phosphate [cytosol] -> Nicotinamide adenine dinucleotide phosphate [chloroplast]

11. ammonia transport, chloroplast
   H+ [cytosol] + Ammonium [cytosol] -> H+ [chloroplast] + Ammonium [chloroplast]
   Genes: Cre13.g569850.t1.2 or Cre02.g111050.t1.1 or (Cre03.g159254.t1.2 or Cre03.g159254.t2.1) or Cre07.g355650.t1.1 or Cre09.g400750.t1.2 or Cre14.g629920.t1.1 or Cre06.g293051.t1.1 or (Cre12.g531000.t1.2 or Cre12.g531000.t2.1)

12. O2 transport (diffusion), chloroplast
   O2 [cytosol] -> O2 [chloroplast]

13. UDP transport via diffusion, chloroplast
   UDP [cytosol] -> UDP [chloroplast]

14. hydrogen peroxide transport via diffusion, chloroplast
   Hydrogen peroxide [cytosol] -> Hydrogen peroxide [chloroplast]

15. GTP transport via diffusion, chloroplast
   GTP [cytosol] -> GTP [chloroplast]

16. efflux pump for O-acetylserine, chloroplast
   O-Acetyl-L-serine [chloroplast] -> O-Acetyl-L-serine [cytosol]
   Genes: Cre12.g507950.t1.1

17. ADP/ATP transporter, chloroplast
   ADP [cytosol] + ATP [chloroplast] + 3 H+ [cytosol] -> ADP [chloroplast] + ATP [cytosol] + 3 H+ [chloroplast]
   Genes: Cre17.g697950.t1.1 or Cre08.g358526.t1.1

18. CO2 chloroplast transport
   CO2 [cytosol] -> CO2 [chloroplast]

19. Fructose-6-phosphate transport via hexose-phosphate translocator, chloroplast
   beta-D-Fructose 6-phosphate [chloroplast] + Phosphate [cytosol] -> beta-D-Fructose 6-phosphate [cytosol] + Phosphate [chloroplast]

20. beta-fructose 6-phosphate transport, chloroplast
   beta-D-Fructose 6-phosphate [chloroplast] -> beta-D-Fructose 6-phosphate [cytosol]

21. ferrous iron transport, chloroplast
   Fe2+ [cytosol] -> Fe2+ [chloroplast]
   Genes: (Cre07.g355150.t1.1 and Cre07.g355100.t1.2) or (Cre01.g066187.t1.1 and Cre12.g530350.t1.1) or Cre13.g573950.t1.1

22. formate transport out via proton symport, chloroplast
   Formate [chloroplast] + H+ [chloroplast] -> Formate [cytosol] + H+ [cytosol]
   Genes: Cre12.g541250.t1.2 or Cre06.g309000.t1.2

23. Glutamate:Na+ symporter, chloroplast
   L-Glutamate [chloroplast] + Sodium [chloroplast] -> L-Glutamate [cytosol] + Sodium [cytosol]
   Genes: Cre10.g456400.t1.1 or Cre10.g456400.t2.1

24. Amino acid transporter (glu-L), chloroplast
   L-Glutamate [chloroplast] + H+ [chloroplast] -> L-Glutamate [cytosol] + H+ [cytosol]
   Genes: Cre06.g264450.t1.2

25. glycerol 3-phosphate transport (chloroplast)
   Glycerol 3-phosphate [chloroplast] -> Glycerol 3-phosphate [cytosol]
   Genes: Cre12.g503000.t1.2

26. hco3 transport, chloroplast
   H+ [cytosol] + Bicarbonate [cytosol] -> H+ [chloroplast] + Bicarbonate [chloroplast]

27. Na+-translocating F-type ATPase, chloroplast, EC 3.6.3.15, 3.6.3.7
   ATP [chloroplast] + H2O [chloroplast] + Sodium [chloroplast] -> ADP [chloroplast] + H+ [chloroplast] + Sodium [cytosol] + Phosphate [chloroplast]
   Genes: Cre11.g467569.t1.1

28. NADPH transport
   Nicotinamide adenine dinucleotide phosphate - reduced [chloroplast] -> Nicotinamide adenine dinucleotide phosphate - reduced [cytosol]

29. nad transport, chloroplast
   Nicotinamide adenine dinucleotide [cytosol] -> Nicotinamide adenine dinucleotide [chloroplast]

30. Phosphoenolpyruvate:Pi antiporter, chloroplast
   Phosphoenolpyruvate [cytosol] + Phosphate [chloroplast] -> Phosphoenolpyruvate [chloroplast] + Phosphate [cytosol]
   Genes: Cre02.g106200.t1.2 or Cre03.g162000.t1.2 or Cre06.g263850.t1.1 or Cre08.g379350.t1.1 or Cre08.g382350.t1.2

31. Pi:Na+ symporter, chloroplast
   Sodium [chloroplast] + Phosphate [chloroplast] -> Sodium [cytosol] + Phosphate [cytosol]
   Genes: Cre12.g489400.t1.2 or Cre12.g491600.t1.1 or Cre02.g144650.t1.2 or Cre02.g144750.t1.1 or Cre02.g144700.t1.2

32. PPI chloroplast transport
   H+ [chloroplast] + Diphosphate [chloroplast] -> Diphosphate [cytosol]

33. Thiosulfate porter, chloroplast, EC 3.6.3.25
   ATP [cytosol] + H2O [cytosol] + Thiosulfate [cytosol] -> ADP [cytosol] + H+ [cytosol] + Phosphate [cytosol] + Thiosulfate [chloroplast]
   Genes: Cre06.g257000.t1.2 and (Cre07.g348600.t1.1 or Cre06.g273750.t1.1)

34. AMP transport, chloroplast
   AMP [chloroplast] -> AMP [cytosol]

35. CMP transport via diffusion, chloroplast
   CMP [chloroplast] -> CMP [cytosol]

36. CoA transporter, chloroplast
   Coenzyme A [chloroplast] -> Coenzyme A [cytosol]

37. FADH2 transport, chloroplast
   Flavin adenine dinucleotide reduced [chloroplast] -> Flavin adenine dinucleotide reduced [cytosol]

38. FAD transport by free diffusion, chloroplast
   Flavin adenine dinucleotide oxidized [chloroplast] -> Flavin adenine dinucleotide oxidized [cytosol]

39. Na+/H+ antiporter, chloroplast
   H+ [cytosol] + Sodium [chloroplast] -> H+ [chloroplast] + Sodium [cytosol]
   Genes: Cre16.g671250.t1.2 or Cre09.g395288.t1.1

40. Voltage-sensitive Na+ channel, chloroplast
   Sodium [chloroplast] -> Sodium [cytosol]
   Genes: Cre16.g665100.t1.1

41. nadh transport, chloroplast
   Nicotinamide adenine dinucleotide - reduced [chloroplast] -> Nicotinamide adenine dinucleotide - reduced [cytosol]

42. NADP transport  by free diffusion, chloroplast
   Nicotinamide adenine dinucleotide phosphate [chloroplast] -> Nicotinamide adenine dinucleotide phosphate [cytosol]

43. ammonia transport, chloroplast
   H+ [chloroplast] + Ammonium [chloroplast] -> H+ [cytosol] + Ammonium [cytosol]
   Genes: Cre13.g569850.t1.2 or Cre02.g111050.t1.1 or (Cre03.g159254.t1.2 or Cre03.g159254.t2.1) or Cre07.g355650.t1.1 or Cre09.g400750.t1.2 or Cre14.g629920.t1.1 or Cre06.g293051.t1.1 or (Cre12.g531000.t1.2 or Cre12.g531000.t2.1)

44. O2 transport (diffusion), chloroplast
   O2 [chloroplast] -> O2 [cytosol]

45. UDP transport via diffusion, chloroplast
   UDP [chloroplast] -> UDP [cytosol]

46. hydrogen peroxide transport via diffusion, chloroplast
   Hydrogen peroxide [chloroplast] -> Hydrogen peroxide [cytosol]

47. GTP transport via diffusion, chloroplast
   GTP [chloroplast] -> GTP [cytosol]

48. 1-Aminocyclopropane-1-carboxylate transport, chloroplast
   1-Aminocyclopropane-1-carboxylate [cytosol] -> 1-Aminocyclopropane-1-carboxylate [chloroplast]

49. 1-Aminocyclopropane-1-carboxylate transport, chloroplast
   1-Aminocyclopropane-1-carboxylate [chloroplast] -> 1-Aminocyclopropane-1-carboxylate [cytosol]

50. 2,3-Dihydroxy-3-methylbutanoate transport, chloroplast
   (R)-2,3-Dihydroxy-3-methylbutanoate [cytosol] -> (R)-2,3-Dihydroxy-3-methylbutanoate [chloroplast]

51. 2,3-Dihydroxy-3-methylbutanoate transport, chloroplast
   (R)-2,3-Dihydroxy-3-methylbutanoate [chloroplast] -> (R)-2,3-Dihydroxy-3-methylbutanoate [cytosol]

52. 2,3-Dihydroxy-3-methylpentanoate transport, chloroplast
   (R)-2,3-Dihydroxy-3-methylpentanoate [cytosol] -> (R)-2,3-Dihydroxy-3-methylpentanoate [chloroplast]

53. 2,3-Dihydroxy-3-methylpentanoate transport, chloroplast
   (R)-2,3-Dihydroxy-3-methylpentanoate [chloroplast] -> (R)-2,3-Dihydroxy-3-methylpentanoate [cytosol]

54. 2-Phosphoglycolate transport via passive diffusion, chloroplast
   2-Phosphoglycolate [chloroplast] -> 2-Phosphoglycolate [cytosol]

55. 2-Phosphoglycolate transport via passive diffusion, chloroplast
   2-Phosphoglycolate [cytosol] -> 2-Phosphoglycolate [chloroplast]

56. glycerate transport, chloroplast
   D-Glycerate 2-phosphate [cytosol] -> D-Glycerate 2-phosphate [chloroplast]

57. glycerate transport, chloroplast
   D-Glycerate 2-phosphate [chloroplast] -> D-Glycerate 2-phosphate [cytosol]

58. 3-Carboxy-3-hydroxy-4-methylpentanoate transport, chloroplast
   3-Carboxy-3-hydroxy-4-methylpentanoate [cytosol] -> 3-Carboxy-3-hydroxy-4-methylpentanoate [chloroplast]

59. 3-Carboxy-3-hydroxy-4-methylpentanoate transport, chloroplast
   3-Carboxy-3-hydroxy-4-methylpentanoate [chloroplast] -> 3-Carboxy-3-hydroxy-4-methylpentanoate [cytosol]

60. 3-Methyl-2-oxobutanoate transport, chloroplast
   3-Methyl-2-oxobutanoate [cytosol] -> 3-Methyl-2-oxobutanoate [chloroplast]

61. 3-Methyl-2-oxobutanoate transport, chloroplast
   3-Methyl-2-oxobutanoate [chloroplast] -> 3-Methyl-2-oxobutanoate [cytosol]

62. 3-Phospho-D-glycerate transport via triose phosphate translocator (from chloroplast)
   3-Phospho-D-glycerate [cytosol] + Phosphate [chloroplast] -> 3-Phospho-D-glycerate [chloroplast] + Phosphate [cytosol]
   Genes: Cre14.g622700.t1.2 or Cre15.g643385.t1.1 or Cre02.g106200.t1.2 or Cre08.g363600.t1.2 or Cre09.g415900.t1.2

63. 3-Phospho-D-glycerate transport via triose phosphate translocator (from chloroplast)
   3-Phospho-D-glycerate [chloroplast] + Phosphate [cytosol] -> 3-Phospho-D-glycerate [cytosol] + Phosphate [chloroplast]
   Genes: Cre14.g622700.t1.2 or Cre15.g643385.t1.1 or Cre02.g106200.t1.2 or Cre08.g363600.t1.2 or Cre09.g415900.t1.2

64. 4-aminobutanoate transport via diffusion, chloroplast
   4-Aminobutanoate [cytosol] -> 4-Aminobutanoate [chloroplast]

65. 4-aminobutanoate transport via diffusion, chloroplast
   4-Aminobutanoate [chloroplast] -> 4-Aminobutanoate [cytosol]

66. Gamma-aminobutyric acid permease, chloroplast
   4-Aminobutanoate [cytosol] + H+ [cytosol] -> 4-Aminobutanoate [chloroplast] + H+ [chloroplast]
   Genes: Cre04.g226150.t1.1

67. Glutamate:gamma-aminobutyrate antiporter, chloroplast irreversible
   4-Aminobutanoate [cytosol] + L-Glutamate [chloroplast] -> 4-Aminobutanoate [chloroplast] + L-Glutamate [cytosol]
   Genes: Cre06.g292350.t1.2

68. 5-Methylthioadenosine transport via diffusion, chloroplast
   5-Methylthioadenosine [cytosol] -> 5-Methylthioadenosine [chloroplast]

69. 5-Methylthioadenosine transport via diffusion, chloroplast
   5-Methylthioadenosine [chloroplast] -> 5-Methylthioadenosine [cytosol]

70. 6-phospho-D-glucono-1,5-lactone transport via diffusion, chloroplast
   6-phospho-D-glucono-1,5-lactone [cytosol] -> 6-phospho-D-glucono-1,5-lactone [chloroplast]

71. 6-phospho-D-glucono-1,5-lactone transport via diffusion, chloroplast
   6-phospho-D-glucono-1,5-lactone [chloroplast] -> 6-phospho-D-glucono-1,5-lactone [cytosol]

72. Acetyl-CoA:CoA antiporter, chloroplast
   Acetyl-CoA [cytosol] + Coenzyme A [chloroplast] -> Acetyl-CoA [chloroplast] + Coenzyme A [cytosol]
   Genes: Cre07.g339554.t1.2

73. Acetyl-CoA:CoA antiporter, chloroplast
   Acetyl-CoA [chloroplast] + Coenzyme A [cytosol] -> Acetyl-CoA [cytosol] + Coenzyme A [chloroplast]
   Genes: Cre07.g339554.t1.2

74. acetate transport, chloroplast
   Acetate [cytosol] -> Acetate [chloroplast]

75. acetate transport, chloroplast
   Acetate [chloroplast] -> Acetate [cytosol]

76. AIR transport, chloroplast
   5-amino-1-(5-phospho-D-ribosyl)imidazole [cytosol] -> 5-amino-1-(5-phospho-D-ribosyl)imidazole [chloroplast] + H+ [chloroplast]

77. AIR transport, chloroplast
   5-amino-1-(5-phospho-D-ribosyl)imidazole [chloroplast] + H+ [chloroplast] -> 5-amino-1-(5-phospho-D-ribosyl)imidazole [cytosol]

78. 2-oxoglutarate transport to chloroplast by sodium-ion symport
   2-Oxoglutarate [cytosol] + Sodium [cytosol] -> 2-Oxoglutarate [chloroplast] + Sodium [chloroplast]

79. 2-oxoglutarate transport to chloroplast by sodium-ion symport
   2-Oxoglutarate [chloroplast] + Sodium [chloroplast] -> 2-Oxoglutarate [cytosol] + Sodium [cytosol]

80. aKG/malate antiport
   2-Oxoglutarate [cytosol] + L-Malate [chloroplast] -> 2-Oxoglutarate [chloroplast] + L-Malate [cytosol]
   Genes: Cre17.g713350.t1.2

81. aKG/malate antiport
   2-Oxoglutarate [chloroplast] + L-Malate [cytosol] -> 2-Oxoglutarate [cytosol] + L-Malate [chloroplast]
   Genes: Cre17.g713350.t1.2

82. malate/oxaloacetate shuttle, chloroplast
   L-Malate [chloroplast] + Oxaloacetate [cytosol] -> L-Malate [cytosol] + Oxaloacetate [chloroplast]

83. L-malate transport to chloroplast by sodium-ion symport
   L-Malate [cytosol] + Sodium [cytosol] -> L-Malate [chloroplast] + Sodium [chloroplast]

84. L-malate transport to chloroplast by sodium-ion symport
   L-Malate [chloroplast] + Sodium [chloroplast] -> L-Malate [cytosol] + Sodium [cytosol]

85. malate/glutamate antiport
   L-Glutamate [chloroplast] + L-Malate [cytosol] -> L-Glutamate [cytosol] + L-Malate [chloroplast]
   Genes: Cre17.g713200.t1.1 or Cre17.g713350.t1.2 or Cre06.g260450.t1.2

86. beta-alanine transport, chloroplast
   beta-Alanine [cytosol] -> beta-Alanine [chloroplast]

87. beta-alanine transport, chloroplast
   beta-Alanine [chloroplast] -> beta-Alanine [cytosol]

88. S-Adenosylmethioninamine transport via diffusion, chloroplast
   S-Adenosylmethioninamine [cytosol] -> S-Adenosylmethioninamine [chloroplast]

89. S-Adenosylmethioninamine transport via diffusion, chloroplast
   S-Adenosylmethioninamine [chloroplast] -> S-Adenosylmethioninamine [cytosol]

90. S-Adenosyl-L-methionine reversible transport, chloroplast
   S-Adenosyl-L-homocysteine [cytosol] + S-Adenosyl-L-methionine [chloroplast] -> S-Adenosyl-L-homocysteine [chloroplast] + S-Adenosyl-L-methionine [cytosol]
   Genes: Cre06.g286250.t1.2

91. S-Adenosyl-L-methionine reversible transport, chloroplast
   S-Adenosyl-L-homocysteine [chloroplast] + S-Adenosyl-L-methionine [cytosol] -> S-Adenosyl-L-homocysteine [cytosol] + S-Adenosyl-L-methionine [chloroplast]
   Genes: Cre06.g286250.t1.2

92. S-Adenosyl-L-methionine transport, chloroplast
   S-Adenosyl-L-methionine [chloroplast] -> S-Adenosyl-L-methionine [cytosol]

93. S-Adenosyl-L-methionine transport, chloroplast
   S-Adenosyl-L-methionine [cytosol] -> S-Adenosyl-L-methionine [chloroplast]

94. Aspartate:Na+ symporter, chloroplast
   L-Aspartate [cytosol] + Sodium [cytosol] -> L-Aspartate [chloroplast] + Sodium [chloroplast]
   Genes: Cre10.g456400.t1.1 or Cre10.g456400.t2.1

95. Aspartate:Na+ symporter, chloroplast
   L-Aspartate [chloroplast] + Sodium [chloroplast] -> L-Aspartate [cytosol] + Sodium [cytosol]
   Genes: Cre10.g456400.t1.1 or Cre10.g456400.t2.1

96. Amino acid transporter (asp-L), chloroplast
   L-Aspartate [cytosol] + H+ [cytosol] -> L-Aspartate [chloroplast] + H+ [chloroplast]
   Genes: Cre06.g264450.t1.2

97. Amino acid transporter (asp-L), chloroplast
   L-Aspartate [chloroplast] + H+ [chloroplast] -> L-Aspartate [cytosol] + H+ [cytosol]
   Genes: Cre06.g264450.t1.2

98. aspartate semialdehyde transport, chloroplast
   L-Aspartate 4-semialdehyde [cytosol] -> L-Aspartate 4-semialdehyde [chloroplast]

99. aspartate semialdehyde transport, chloroplast
   L-Aspartate 4-semialdehyde [chloroplast] -> L-Aspartate 4-semialdehyde [cytosol]

100. CTP transport via diffusion, chloroplast
   CTP [cytosol] -> CTP [chloroplast]

101. CTP transport via diffusion, chloroplast
   CTP [chloroplast] -> CTP [cytosol]

102. cysteine transport, chloroplast
   L-Cysteine [cytosol] -> L-Cysteine [chloroplast]

103. cysteine transport, chloroplast
   L-Cysteine [chloroplast] -> L-Cysteine [cytosol]

104. Dihydroxyacetone phosphate transport via triose-phosphate translocator (from chloroplast)
   Dihydroxyacetone phosphate [cytosol] + Phosphate [chloroplast] -> Dihydroxyacetone phosphate [chloroplast] + Phosphate [cytosol]
   Genes: Cre14.g622700.t1.2 or Cre15.g643385.t1.1 or Cre02.g106200.t1.2 or Cre08.g363600.t1.2 or Cre09.g415900.t1.2

105. Dihydroxyacetone phosphate transport via triose-phosphate translocator (from chloroplast)
   Dihydroxyacetone phosphate [chloroplast] + Phosphate [cytosol] -> Dihydroxyacetone phosphate [cytosol] + Phosphate [chloroplast]
   Genes: Cre14.g622700.t1.2 or Cre15.g643385.t1.1 or Cre02.g106200.t1.2 or Cre08.g363600.t1.2 or Cre09.g415900.t1.2

106. dimethylallyl-diphosphate transport
   Dimethylallyl diphosphate [chloroplast] -> Dimethylallyl diphosphate [cytosol]

107. dimethylallyl-diphosphate transport
   Dimethylallyl diphosphate [cytosol] -> Dimethylallyl diphosphate [chloroplast]

108. ethanol transport to chloroplast (diffusion)
   Ethanol [cytosol] -> Ethanol [chloroplast]

109. ethanol transport to chloroplast (diffusion)
   Ethanol [chloroplast] -> Ethanol [cytosol]

110. fatty acid transport (16:0)
   Hexadecanoate (n-C16:0) [chloroplast] -> Hexadecanoate (n-C16:0) [cytosol]

111. fatty acid transport (16:0)
   Hexadecanoate (n-C16:0) [cytosol] -> Hexadecanoate (n-C16:0) [chloroplast]

112. fatty acid transport (16:1(9Z))
   Hexadecenoate (16:1(9Z)) [chloroplast] -> Hexadecenoate (16:1(9Z)) [cytosol]

113. fatty acid transport (16:1(9Z))
   Hexadecenoate (16:1(9Z)) [cytosol] -> Hexadecenoate (16:1(9Z)) [chloroplast]

114. fatty acid transport (18:0)
   octadecanoate (n-C18:0) [chloroplast] -> octadecanoate (n-C18:0) [cytosol]

115. fatty acid transport (18:0)
   octadecanoate (n-C18:0) [cytosol] -> octadecanoate (n-C18:0) [chloroplast]

116. fatty acid transport (18:1(11Z))
   octadecenoate (18:1(11Z)) [chloroplast] -> octadecenoate (18:1(11Z)) [cytosol]

117. fatty acid transport (18:1(11Z))
   octadecenoate (18:1(11Z)) [cytosol] -> octadecenoate (18:1(11Z)) [chloroplast]

118. fatty acid transport (18:1(9Z))
   octadecenoate (18:1(9Z)) [chloroplast] -> octadecenoate (18:1(9Z)) [cytosol]

119. fatty acid transport (18:1(9Z))
   octadecenoate (18:1(9Z)) [cytosol] -> octadecenoate (18:1(9Z)) [chloroplast]

120. farnesyl pyrophosphate transport
   trans,trans-Farnesyl diphosphate [chloroplast] -> trans,trans-Farnesyl diphosphate [cytosol]

121. farnesyl pyrophosphate transport
   trans,trans-Farnesyl diphosphate [cytosol] -> trans,trans-Farnesyl diphosphate [chloroplast]

122. Glucose 1-phosphate:pi antiporter, chloroplast
   D-Glucose 1-phosphate [cytosol] + Phosphate [chloroplast] -> D-Glucose 1-phosphate [chloroplast] + Phosphate [cytosol]
   Genes: Cre14.g622700.t1.2 or Cre15.g643385.t1.1 or Cre02.g106200.t1.2 or Cre08.g363600.t1.2 or Cre09.g415900.t1.2

123. Glucose 1-phosphate:pi antiporter, chloroplast
   D-Glucose 1-phosphate [chloroplast] + Phosphate [cytosol] -> D-Glucose 1-phosphate [cytosol] + Phosphate [chloroplast]
   Genes: Cre14.g622700.t1.2 or Cre15.g643385.t1.1 or Cre02.g106200.t1.2 or Cre08.g363600.t1.2 or Cre09.g415900.t1.2

124. Glyceraldehyde 3-phosphate transport via triose-phosphate translocator (from chloroplast)
   D-glyceraldehyde 3-phosphate [cytosol] + Phosphate [chloroplast] -> D-glyceraldehyde 3-phosphate [chloroplast] + Phosphate [cytosol]
   Genes: Cre14.g622700.t1.2 or Cre15.g643385.t1.1 or Cre02.g106200.t1.2 or Cre08.g363600.t1.2 or Cre09.g415900.t1.2

125. Glyceraldehyde 3-phosphate transport via triose-phosphate translocator (from chloroplast)
   D-glyceraldehyde 3-phosphate [chloroplast] + Phosphate [cytosol] -> D-glyceraldehyde 3-phosphate [cytosol] + Phosphate [chloroplast]
   Genes: Cre14.g622700.t1.2 or Cre15.g643385.t1.1 or Cre02.g106200.t1.2 or Cre08.g363600.t1.2 or Cre09.g415900.t1.2

126. alpha-glucose 6-phosphate:pi antiporter, chloroplast
   alpha-D-glucose 6 phosphate [cytosol] + Phosphate [chloroplast] -> alpha-D-glucose 6 phosphate [chloroplast] + Phosphate [cytosol]
   Genes: Cre14.g622700.t1.2 or Cre15.g643385.t1.1 or Cre02.g106200.t1.2 or Cre08.g363600.t1.2 or Cre09.g415900.t1.2

127. alpha-glucose 6-phosphate:pi antiporter, chloroplast
   alpha-D-glucose 6 phosphate [chloroplast] + Phosphate [cytosol] -> alpha-D-glucose 6 phosphate [cytosol] + Phosphate [chloroplast]
   Genes: Cre14.g622700.t1.2 or Cre15.g643385.t1.1 or Cre02.g106200.t1.2 or Cre08.g363600.t1.2 or Cre09.g415900.t1.2

128. beta-glucose 6-phosphate:pi antiporter, chloroplast
   beta-D-glucose 6-phosphate [cytosol] + Phosphate [chloroplast] -> beta-D-glucose 6-phosphate [chloroplast] + Phosphate [cytosol]
   Genes: Cre14.g622700.t1.2 or Cre15.g643385.t1.1 or Cre02.g106200.t1.2 or Cre08.g363600.t1.2 or Cre09.g415900.t1.2

129. beta-glucose 6-phosphate:pi antiporter, chloroplast
   beta-D-glucose 6-phosphate [chloroplast] + Phosphate [cytosol] -> beta-D-glucose 6-phosphate [cytosol] + Phosphate [chloroplast]
   Genes: Cre14.g622700.t1.2 or Cre15.g643385.t1.1 or Cre02.g106200.t1.2 or Cre08.g363600.t1.2 or Cre09.g415900.t1.2

130. Galactose:H+ symporter, chloroplast
   D-Galactose [cytosol] + H+ [cytosol] -> D-Galactose [chloroplast] + H+ [chloroplast]
   Genes: Cre03.g206800.t1.1

131. Galactose:H+ symporter, chloroplast
   D-Galactose [chloroplast] + H+ [chloroplast] -> D-Galactose [cytosol] + H+ [cytosol]
   Genes: Cre03.g206800.t1.1

132. Vacuolar amino acid transporter (gln-L), chloroplast
   L-Glutamine [cytosol] + H+ [cytosol] -> L-Glutamine [chloroplast] + H+ [chloroplast]
   Genes: Cre13.g572200.t1.2

133. Vacuolar amino acid transporter (gln-L), chloroplast
   L-Glutamine [chloroplast] + H+ [chloroplast] -> L-Glutamine [cytosol] + H+ [cytosol]
   Genes: Cre13.g572200.t1.2

134. glycolate transport, chloroplast
   Glycolate [cytosol] -> Glycolate [chloroplast]

135. glycolate transport, chloroplast
   Glycolate [chloroplast] -> Glycolate [cytosol]

136. Glycerol:H+ symporter, chloroplast
   Glycerol [cytosol] + H+ [cytosol] -> Glycerol [chloroplast] + H+ [chloroplast]
   Genes: Cre14.g617150.t1.1

137. Glycerol:H+ symporter, chloroplast
   Glycerol [chloroplast] + H+ [chloroplast] -> Glycerol [cytosol] + H+ [cytosol]
   Genes: Cre14.g617150.t1.1

138. Neutral amino acid transporter (gly), chloroplast
   Glycine [cytosol] + Sodium [cytosol] -> Glycine [chloroplast] + Sodium [chloroplast]
   Genes: Cre02.g112000.t1.1

139. Neutral amino acid transporter (gly), chloroplast
   Glycine [chloroplast] + Sodium [chloroplast] -> Glycine [cytosol] + Sodium [cytosol]
   Genes: Cre02.g112000.t1.1

140. Amino acid transporter (gly), chloroplast
   Glycine [cytosol] + H+ [cytosol] -> Glycine [chloroplast] + H+ [chloroplast]
   Genes: (Cre01.g041050.t1.1 or Cre01.g041050.t2.1) or Cre07.g329050.t1.2

141. Amino acid transporter (gly), chloroplast
   Glycine [chloroplast] + H+ [chloroplast] -> Glycine [cytosol] + H+ [cytosol]
   Genes: (Cre01.g041050.t1.1 or Cre01.g041050.t2.1) or Cre07.g329050.t1.2

142. geranyl pyrophosphate transport
   Geranyl diphosphate [chloroplast] -> Geranyl diphosphate [cytosol]

143. geranyl pyrophosphate transport
   Geranyl diphosphate [cytosol] -> Geranyl diphosphate [chloroplast]

144. hydrogen transport, chloroplast
   H2 [cytosol] -> H2 [chloroplast]

145. hydrogen transport, chloroplast
   H2 [chloroplast] -> H2 [cytosol]

146. homocysteine transport, chloropalst
   L-Homocysteine [cytosol] -> L-Homocysteine [chloroplast]

147. homocysteine transport, chloropalst
   L-Homocysteine [chloroplast] -> L-Homocysteine [cytosol]

148. homogentisate transport
   Homogentisate [cytosol] -> Homogentisate [chloroplast]

149. homogentisate transport
   Homogentisate [chloroplast] -> Homogentisate [cytosol]

150. Amino acid transporter (his-L), chloroplast
   H+ [cytosol] + L-Histidine [cytosol] -> H+ [chloroplast] + L-Histidine [chloroplast]
   Genes: (Cre01.g041050.t1.1 or Cre01.g041050.t2.1) or Cre07.g329050.t1.2

151. Amino acid transporter (his-L), chloroplast
   H+ [chloroplast] + L-Histidine [chloroplast] -> H+ [cytosol] + L-Histidine [cytosol]
   Genes: (Cre01.g041050.t1.1 or Cre01.g041050.t2.1) or Cre07.g329050.t1.2

152. Vacuolar amino acid transporter (ile-L), chloroplast
   H+ [cytosol] + L-Isoleucine [cytosol] -> H+ [chloroplast] + L-Isoleucine [chloroplast]
   Genes: Cre13.g572200.t1.2

153. Vacuolar amino acid transporter (ile-L), chloroplast
   H+ [chloroplast] + L-Isoleucine [chloroplast] -> H+ [cytosol] + L-Isoleucine [cytosol]
   Genes: Cre13.g572200.t1.2

154. IMP transport, chloroplast
   IMP [cytosol] -> IMP [chloroplast]

155. IMP transport, chloroplast
   IMP [chloroplast] -> IMP [cytosol]

156. isopentenyl-diphosphate transport
   Isopentenyl diphosphate [chloroplast] -> Isopentenyl diphosphate [cytosol]

157. isopentenyl-diphosphate transport
   Isopentenyl diphosphate [cytosol] -> Isopentenyl diphosphate [chloroplast]

158. Vacuolar amino acid transporter (leu-L), chloroplast
   H+ [cytosol] + L-Leucine [cytosol] -> H+ [chloroplast] + L-Leucine [chloroplast]
   Genes: Cre13.g572200.t1.2

159. Vacuolar amino acid transporter (leu-L), chloroplast
   H+ [chloroplast] + L-Leucine [chloroplast] -> H+ [cytosol] + L-Leucine [cytosol]
   Genes: Cre13.g572200.t1.2

160. linoleic acid transport, chloroplast
   linoleic acid (all cis C18:2) n-6 [cytosol] -> linoleic acid (all cis C18:2) n-6 [chloroplast]

161. linoleic acid transport, chloroplast
   linoleic acid (all cis C18:2) n-6 [chloroplast] -> linoleic acid (all cis C18:2) n-6 [cytosol]

162. mannose transport, chloroplast
   D-Mannose [cytosol] -> D-Mannose [chloroplast]

163. mannose transport, chloroplast
   D-Mannose [chloroplast] -> D-Mannose [cytosol]

164. 5,10-Methenyltetrahydrofolate uptake carrier, chloroplast
   H+ [cytosol] + 5,10-Methenyltetrahydrofolate [cytosol] -> H+ [chloroplast] + 5,10-Methenyltetrahydrofolate [chloroplast]
   Genes: Cre06.g311000.t1.1 or Cre14.g615900.t1.1

165. 5,10-Methenyltetrahydrofolate uptake carrier, chloroplast
   H+ [chloroplast] + 5,10-Methenyltetrahydrofolate [chloroplast] -> H+ [cytosol] + 5,10-Methenyltetrahydrofolate [cytosol]
   Genes: Cre06.g311000.t1.1 or Cre14.g615900.t1.1

166. Divalent cation (Mg2+) transport system, chloroplast
   Magnesium [cytosol] -> Magnesium [chloroplast]
   Genes: Cre13.g564650.t1.1

167. Divalent cation (Mg2+) transport system, chloroplast
   Magnesium [chloroplast] -> Magnesium [cytosol]
   Genes: Cre13.g564650.t1.1

168. nitrite transport, chloroplast
   Nitrite [cytosol] -> Nitrite [chloroplast]
   Genes: Cre02.g110800.t1.1 or Cre09.g396000.t1.2 or Cre09.g410800.t1.2

169. nitrite transport, chloroplast
   Nitrite [chloroplast] -> Nitrite [cytosol]
   Genes: Cre02.g110800.t1.1 or Cre09.g396000.t1.2 or Cre09.g410800.t1.2

170. PAPS:PAP antiporter, chloroplast
   Adenosine 3',5'-bisphosphate [cytosol] + 3'-Phosphoadenylyl sulfate [chloroplast] -> Adenosine 3',5'-bisphosphate [chloroplast] + 3'-Phosphoadenylyl sulfate [cytosol]
   Genes: Cre06.g260100.t1.2

171. PAPS:PAP antiporter, chloroplast
   Adenosine 3',5'-bisphosphate [chloroplast] + 3'-Phosphoadenylyl sulfate [cytosol] -> Adenosine 3',5'-bisphosphate [cytosol] + 3'-Phosphoadenylyl sulfate [chloroplast]
   Genes: Cre06.g260100.t1.2

172. protoheme transport (chloroplast)
   Protoheme [chloroplast] -> Protoheme [cytosol]

173. protoheme transport (chloroplast)
   Protoheme [cytosol] -> Protoheme [chloroplast]

174. phenylalanine transport, chloroplast
   L-Phenylalanine [cytosol] -> L-Phenylalanine [chloroplast]

175. phenylalanine transport, chloroplast
   L-Phenylalanine [chloroplast] -> L-Phenylalanine [cytosol]

176. palmitoyl-CoA transport (chloroplast)
   Palmitoyl-CoA (n-C16:0CoA) [cytosol] -> Palmitoyl-CoA (n-C16:0CoA) [chloroplast]

177. palmitoyl-CoA transport (chloroplast)
   Palmitoyl-CoA (n-C16:0CoA) [chloroplast] -> Palmitoyl-CoA (n-C16:0CoA) [cytosol]

178. propanoate transport, chloroplast
   Propionate (n-C3:0) [cytosol] -> Propionate (n-C3:0) [chloroplast]

179. propanoate transport, chloroplast
   Propionate (n-C3:0) [chloroplast] -> Propionate (n-C3:0) [cytosol]

180. propanoyl-CoA transport, chloroplast
   Propanoyl-CoA [cytosol] -> Propanoyl-CoA [chloroplast]

181. propanoyl-CoA transport, chloroplast
   Propanoyl-CoA [chloroplast] -> Propanoyl-CoA [cytosol]

182. prephenate transport, chloroplast
   Prephenate [cytosol] -> Prephenate [chloroplast]

183. prephenate transport, chloroplast
   Prephenate [chloroplast] -> Prephenate [cytosol]

184. putrecine:proton antiporter (reversible), chloroplast
   H+ [chloroplast] + Putrescine [cytosol] -> H+ [cytosol] + Putrescine [chloroplast]
   Genes: Cre02.g095076.t1.1

185. putrecine:proton antiporter (reversible), chloroplast
   H+ [cytosol] + Putrescine [chloroplast] -> H+ [chloroplast] + Putrescine [cytosol]
   Genes: Cre02.g095076.t1.1

186. pyruvate transport by free diffusion, chloroplast
   Pyruvate [cytosol] -> Pyruvate [chloroplast]

187. pyruvate transport by free diffusion, chloroplast
   Pyruvate [chloroplast] -> Pyruvate [cytosol]

188. Ribose 5-phosphate exchange, chloroplast
   alpha-D-Ribose 5-phosphate [cytosol] -> alpha-D-Ribose 5-phosphate [chloroplast]

189. Ribose 5-phosphate exchange, chloroplast
   alpha-D-Ribose 5-phosphate [chloroplast] -> alpha-D-Ribose 5-phosphate [cytosol]

190. riboflavin transport, chloroplast
   Riboflavin [cytosol] -> Riboflavin [chloroplast]

191. riboflavin transport, chloroplast
   Riboflavin [chloroplast] -> Riboflavin [cytosol]

192. Neutral amino acid transporter (ser-L), chloroplast
   Sodium [cytosol] + L-Serine [cytosol] -> Sodium [chloroplast] + L-Serine [chloroplast]
   Genes: Cre02.g112000.t1.1

193. Neutral amino acid transporter (ser-L), chloroplast
   Sodium [chloroplast] + L-Serine [chloroplast] -> Sodium [cytosol] + L-Serine [cytosol]
   Genes: Cre02.g112000.t1.1

194. Amino acid transporter (ser-L), chloroplast
   H+ [cytosol] + L-Serine [cytosol] -> H+ [chloroplast] + L-Serine [chloroplast]
   Genes: (Cre01.g041050.t1.1 or Cre01.g041050.t2.1) or Cre07.g329050.t1.2

195. Amino acid transporter (ser-L), chloroplast
   H+ [chloroplast] + L-Serine [chloroplast] -> H+ [cytosol] + L-Serine [cytosol]
   Genes: (Cre01.g041050.t1.1 or Cre01.g041050.t2.1) or Cre07.g329050.t1.2

196. sulfite tranport, chloroplast
   HSO3- [cytosol] -> HSO3- [chloroplast]

197. sulfite tranport, chloroplast
   HSO3- [chloroplast] -> HSO3- [cytosol]

198. sulfolipid transport (18:1(11Z)/16:0)
   Sulfoquinovosyldiacylglycerol (1-(11Z)-octadecenoyl,2-hexadecanoyl, 18:1(11Z)/16:0) [chloroplast] -> Sulfoquinovosyldiacylglycerol (1-(11Z)-octadecenoyl,2-hexadecanoyl, 18:1(11Z)/16:0) [cytosol]

199. sulfolipid transport (18:1(11Z)/16:0)
   Sulfoquinovosyldiacylglycerol (1-(11Z)-octadecenoyl,2-hexadecanoyl, 18:1(11Z)/16:0) [cytosol] -> Sulfoquinovosyldiacylglycerol (1-(11Z)-octadecenoyl,2-hexadecanoyl, 18:1(11Z)/16:0) [chloroplast]

200. sulfolipid transport (18:1(9Z)/16:0)
   Sulfoquinovosyldiacylglycerol (1-(9Z)-octadecenoyl,2-hexadecanoyl, 18:1(9Z)/16:0) [chloroplast] -> Sulfoquinovosyldiacylglycerol (1-(9Z)-octadecenoyl,2-hexadecanoyl, 18:1(9Z)/16:0) [cytosol]

201. sulfolipid transport (18:1(9Z)/16:0)
   Sulfoquinovosyldiacylglycerol (1-(9Z)-octadecenoyl,2-hexadecanoyl, 18:1(9Z)/16:0) [cytosol] -> Sulfoquinovosyldiacylglycerol (1-(9Z)-octadecenoyl,2-hexadecanoyl, 18:1(9Z)/16:0) [chloroplast]

202. succinate-fumarate antiport, chloroplast
   Fumarate [chloroplast] + Succinate [cytosol] -> Fumarate [cytosol] + Succinate [chloroplast]

203. succinate-fumarate antiport, chloroplast
   Fumarate [cytosol] + Succinate [chloroplast] -> Fumarate [chloroplast] + Succinate [cytosol]

204. Neutral amino acid transporter (thr-L), chloroplast
   Sodium [cytosol] + L-Threonine [cytosol] -> Sodium [chloroplast] + L-Threonine [chloroplast]
   Genes: Cre02.g112000.t1.1

205. Neutral amino acid transporter (thr-L), chloroplast
   Sodium [chloroplast] + L-Threonine [chloroplast] -> Sodium [cytosol] + L-Threonine [cytosol]
   Genes: Cre02.g112000.t1.1

206. Amino acid transporter (thr-L), chloroplast
   H+ [cytosol] + L-Threonine [cytosol] -> H+ [chloroplast] + L-Threonine [chloroplast]
   Genes: (Cre01.g041050.t1.1 or Cre01.g041050.t2.1) or Cre07.g329050.t1.2

207. Amino acid transporter (thr-L), chloroplast
   H+ [chloroplast] + L-Threonine [chloroplast] -> H+ [cytosol] + L-Threonine [cytosol]
   Genes: (Cre01.g041050.t1.1 or Cre01.g041050.t2.1) or Cre07.g329050.t1.2

208. Tryptophan permease, chloroplast
   H+ [cytosol] + L-Tryptophan [cytosol] -> H+ [chloroplast] + L-Tryptophan [chloroplast]
   Genes: Cre13.g572200.t1.2

209. Tryptophan permease, chloroplast
   H+ [chloroplast] + L-Tryptophan [chloroplast] -> H+ [cytosol] + L-Tryptophan [cytosol]
   Genes: Cre13.g572200.t1.2

210. Tyrosine permease, chloroplast
   H+ [cytosol] + L-Tyrosine [cytosol] -> H+ [chloroplast] + L-Tyrosine [chloroplast]
   Genes: Cre13.g572200.t1.2

211. Tyrosine permease, chloroplast
   H+ [chloroplast] + L-Tyrosine [chloroplast] -> H+ [cytosol] + L-Tyrosine [cytosol]
   Genes: Cre13.g572200.t1.2

212. UDP-galactose:UMP antiporter, chloroplast
   UDP-galactose [cytosol] + UMP [chloroplast] -> UDP-galactose [chloroplast] + UMP [cytosol]
   Genes: Cre01.g032050.t1.2

213. UDP-galactose:UMP antiporter, chloroplast
   UDP-galactose [chloroplast] + UMP [cytosol] -> UDP-galactose [cytosol] + UMP [chloroplast]
   Genes: Cre01.g032050.t1.2

214. UMP transport via diffusion, chloroplast
   UMP [chloroplast] -> UMP [cytosol]

215. UMP transport via diffusion, chloroplast
   UMP [cytosol] -> UMP [chloroplast]

216. UDP-glucose antiporter, chloroplast
   UDP [chloroplast] + UDP-glucose [cytosol] -> UDP [cytosol] + UDP-glucose [chloroplast]
   Genes: Cre01.g032050.t1.2

217. UDP-glucose antiporter, chloroplast
   UDP [cytosol] + UDP-glucose [chloroplast] -> UDP [chloroplast] + UDP-glucose [cytosol]
   Genes: Cre01.g032050.t1.2

218. Amino acid transporter (val-L), chloroplast
   H+ [cytosol] + L-Valine [cytosol] -> H+ [chloroplast] + L-Valine [chloroplast]
   Genes: (Cre01.g041050.t1.1 or Cre01.g041050.t2.1) or Cre07.g329050.t1.2

219. Amino acid transporter (val-L), chloroplast
   H+ [chloroplast] + L-Valine [chloroplast] -> H+ [cytosol] + L-Valine [cytosol]
   Genes: (Cre01.g041050.t1.1 or Cre01.g041050.t2.1) or Cre07.g329050.t1.2

220. reduced glutathione transport via diffusion, chloroplast
   Reduced glutathione [chloroplast] -> Reduced glutathione [cytosol]

221. reduced glutathione transport via diffusion, chloroplast
   Reduced glutathione [cytosol] -> Reduced glutathione [chloroplast]

222. Ascorbate transport, chloroplast
   Ascorbate [cytosol] -> Ascorbate [chloroplast]

223. Ascorbate transport, chloroplast
   Ascorbate [chloroplast] -> Ascorbate [cytosol]

224. biotin transport, chloroplast
   Biotin [cytosol] -> Biotin [chloroplast]

225. biotin transport, chloroplast
   Biotin [chloroplast] -> Biotin [cytosol]

226. 5'-Deoxyadenosine transport, mitochondria
   5'-Deoxyadenosine [cytosol] -> 5'-Deoxyadenosine [mitochondria]

227. 5'-Deoxyadenosine transport, mitochondria
   5'-Deoxyadenosine [mitochondria] -> 5'-Deoxyadenosine [cytosol]

228. 5'-Deoxyadenosine transport, chloroplast
   5'-Deoxyadenosine [cytosol] -> 5'-Deoxyadenosine [chloroplast]

229. 5'-Deoxyadenosine transport, chloroplast
   5'-Deoxyadenosine [chloroplast] -> 5'-Deoxyadenosine [cytosol]

230. Amino acid transporter (met), chloroplast
   H+ [cytosol] + L-Methionine [cytosol] -> H+ [chloroplast] + L-Methionine [chloroplast]
   Genes: (Cre01.g041050.t1.1 or Cre01.g041050.t2.1) or Cre07.g329050.t1.2

231. Amino acid transporter (met), chloroplast
   H+ [chloroplast] + L-Methionine [chloroplast] -> H+ [cytosol] + L-Methionine [cytosol]
   Genes: (Cre01.g041050.t1.1 or Cre01.g041050.t2.1) or Cre07.g329050.t1.2

232. Thiamine diphosphate transport, chloroplast
   Thiamine diphosphate [cytosol] -> Thiamine diphosphate [chloroplast]

233. Thiamine diphosphate transport, chloroplast
   Thiamine diphosphate [chloroplast] -> Thiamine diphosphate [cytosol]

234. sulfate transport, chloroplast
   Sulfate [cytosol] -> Sulfate [chloroplast]
   Genes: Cre06.g257000.t1.2 and Cre07.g348600.t1.1

235. sulfate transport, chloroplast
   Sulfate [chloroplast] -> Sulfate [cytosol]
   Genes: Cre06.g257000.t1.2 and Cre07.g348600.t1.1

236. (2R,3Z)-phycocyanobilin transport, chloroplast
   (2R,3Z)-phycocyanobilin [cytosol] -> (2R,3Z)-phycocyanobilin [chloroplast]

237. (2R,3Z)-phycocyanobilin transport, chloroplast
   (2R,3Z)-phycocyanobilin [chloroplast] -> (2R,3Z)-phycocyanobilin [cytosol]

238. Carbon monoxide transport, chloroplast
   Carbon monoxide [cytosol] -> Carbon monoxide [chloroplast]

239. Carbon monoxide transport, chloroplast
   Carbon monoxide [chloroplast] -> Carbon monoxide [cytosol]

Genes: Cre14.g622700.t1.2, Cre15.g643385.t1.1, Cre02.g106200.t1.2, Cre08.g363600.t1.2, Cre09.g415900.t1.2, Cre07.g339554.t1.2, Cre17.g713350.t1.2, Cre06.g286250.t1.2, Cre10.g456400.t1.1, Cre10.g456400.t2.1, Cre06.g264450.t1.2, Cre03.g206800.t1.1, Cre13.g572200.t1.2, Cre14.g617150.t1.1, Cre02.g112000.t1.1, Cre01.g041050.t1.1, Cre01.g041050.t2.1, Cre07.g329050.t1.2, Cre12.g549300.t1.2, Cre17.g711250.t1.2, Cre06.g311000.t1.1, Cre14.g615900.t1.1, Cre13.g564650.t1.1, Cre16.g671250.t1.2, Cre09.g395288.t1.1, Cre16.g665100.t1.1, Cre13.g569850.t1.2, Cre02.g111050.t1.1, Cre03.g159254.t1.2, Cre03.g159254.t2.1, Cre07.g355650.t1.1, Cre09.g400750.t1.2, Cre14.g629920.t1.1, Cre06.g293051.t1.1, Cre12.g531000.t1.2, Cre12.g531000.t2.1, Cre02.g110800.t1.1, Cre09.g396000.t1.2, Cre09.g410800.t1.2, Cre06.g260100.t1.2, Cre02.g095076.t1.1, Cre01.g032050.t1.2, Cre06.g257000.t1.2, Cre07.g348600.t1.1, Cre04.g226150.t1.1, Cre12.g507950.t1.1, Cre17.g697950.t1.1, Cre08.g358526.t1.1, Cre07.g355150.t1.1, Cre07.g355100.t1.2, Cre01.g066187.t1.1, Cre12.g530350.t1.1, Cre13.g573950.t1.1, Cre12.g541250.t1.2, Cre06.g309000.t1.2, Cre06.g292350.t1.2, Cre12.g503000.t1.2, Cre17.g713200.t1.1, Cre06.g260450.t1.2, Cre11.g467569.t1.1, Cre03.g162000.t1.2, Cre06.g263850.t1.1, Cre08.g379350.t1.1, Cre08.g382350.t1.2, Cre12.g489400.t1.2, Cre12.g491600.t1.1, Cre02.g144650.t1.2, Cre02.g144750.t1.1, Cre02.g144700.t1.2, Cre06.g273750.t1.1